1252_or_mb1_mdr_rdr_dp_mb2_lib_bz_fix (JorgeAEP/JorgeEspejel_MasterThesis): Lysine biosynthesis
Organism: an organism or community that the file does not name
7 reactions and 3 genes.
The model file names no subsystems; reactions are grouped by the subsystem or pathway that their identifiers have in BiGG, VMH, KEGG or MetaCyc, so a group may be only a fragment of its pathway.

1. Dihydrodipicolinate reductase (NADH) reversible, EC 1.3.1.26
   2,3-Dihydrodipicolinate + H+ + NADH → NAD+ + 2,3,4,5-Tetrahydrodipicolinate  (cytosol)
   Genes: JKJOLH_03186

2. L-2,3,4,5-tetrahydrodipicolinate N2-acetyltransferase, EC 2.3.1.-, 2.3.1.89
   Acetyl-CoA + H2O + 2,3,4,5-Tetrahydrodipicolinate ⇌ CoA + N-Acetyl-L-2-amino-6-oxopimelate  (cytosol)
   Genes: JKJOLH_02394

3. E N-acetyl-L,L-diaminopimelate aminotransferase, EC 2.6.1.-
   L-Glutamate + N-Acetyl-L-2-amino-6-oxopimelate ⇌ 2-Oxoglutarate + N6-Acetyl-LL-2,6-diaminoheptanedioate  (cytosol)
   Genes: JKJOLH_01550

4. AACT
   Acetyl-CoA + 2-Oxoglutarate + H2O + 2 H+ ⇌ CoA + 2 Hydroxybutane 1 2 4 tricarboxylate C7H7O7  (cytosol)

5. HCITI
   2 Hydroxybutane 1 2 4 tricarboxylate C7H7O7 ⇌ Homoisocitrate C7H7O7  (cytosol)

6. HICITD
   Homoisocitrate C7H7O7 + NAD+ ⇌ 2 Oxoadipate + CO2 + 3 H+ + NADH  (cytosol)

7. N-acetyl-L,L-diaminopimelate deacetylase, EC 3.5.1.47
   H2O + N6-Acetyl-LL-2,6-diaminoheptanedioate ⇌ LL-2,6-Diaminoheptanedioate + Acetate  (cytosol)

Genes: JKJOLH_01550, JKJOLH_03186, JKJOLH_02394